Pyrimidine synthesis in Bacteroides vulgatus CL09T03C04
Subsystem of AGORA2 Bacteroides vulgatus CL09T03C04, a genome-scale metabolic model of Bacteroides vulgatus CL09T03C04, version 2.01. It holds 23 reactions and 38 genes.

1. Carbamoyl-Phosphate Synthase (Glutamine-Hydrolysing) (CBPS), EC 6.3.5.5
   2 ATP + L-glutamine + H2O + Bicarbonate → 2 ADP + Carbamoyl phosphate + L-glutamate + 2 H+ + phosphate  (cytosol)
   Genes: HMPREF1058_RS06875 and (HMPREF1058_RS06870 or HMPREF1058_RS02910)

2. aspartate carbamoyltransferase (ASPCT), EC 2.1.3.2
   L-aspartate + Carbamoyl phosphate → N-Carbamoyl-L-aspartate + H+ + phosphate  (cytosol)
   Genes: (HMPREF1058_RS03820 or WP_005842002.1) or HMPREF1058_RS03815

3. Dihydroorotase (DHORTS), EC 3.5.2.3
   (S)-dihydroorotate + H2O ⇌ N-Carbamoyl-L-aspartate + H+  (cytosol)
   Genes: (HMPREF1058_RS15395 or WP_005848649.1) or (WP_005852960.1 or HMPREF1058_RS02535)

4. CTP Synthase (Glutamine) (CTPS2), EC 6.3.4.2
   ATP + L-glutamine + H2O + UTP → ADP + CTP + L-glutamate + 2 H+ + phosphate  (cytosol)
   Genes: (HMPREF1058_RS03750 or WP_004291426.1) or (HMPREF1058_RS08845 or WP_005850744.1)

5. dihydoorotic acid dehydrogenase (quinone8) (DHORD2), EC 1.3.5.2
   (S)-dihydroorotate + Ubiquinone-8 → Orotate + Ubiquinol-8  (cytosol)
   Genes: (HMPREF1058_RS03975 and HMPREF1058_RS03970) or WP_005852510.1

6. Orotidine-5-phosphate pyrophosphate phosphoribosyltransferase (OROTPT), EC 2.4.2.10
   Orotate + 5-Phospho-alpha-D-ribose 1-diphosphate → Orotidine 5-phosphate + Diphosphate  (cytosol)
   Genes: (WP_005844513.1 or HMPREF1058_RS09595) or (HMPREF1058_RS04675 or HMPREF1058_RS06880 or WP_005851442.1 or WP_032947425.1 or WP_005841679.1)

7. Orotidine-5-Phosphate Decarboxylase (OMPDC), EC 4.1.1.23
   H+ + Orotidine 5-phosphate → CO2 + UMP  (cytosol)
   Genes: HMPREF1058_RS08035 or WP_005843024.1

8. dihydroorotic acid (menaquinone-8) (DHORD5), EC 1.3.5.2
   (S)-dihydroorotate + Menaquinone 8 → Menaquinol 8 + Orotate  (cytosol)
   Genes: (HMPREF1058_RS03975 and HMPREF1058_RS03970) or WP_005852510.1

9. Uridine Kinase (ATP:Uridine) (URIK1), EC 2.7.1.213, 2.7.1.48
   ATP + Uridine → ADP + H+ + UMP  (cytosol)
   Genes: HMPREF1058_RS15855 or (WP_005846267.1 or HMPREF1058_RS12520)

10. cytidine kinase (dCTP:Cytidine) (URIK10), EC 2.7.1.48
   Cytidine + dCTP → CMP + dCDP + H+  (cytosol)
   Genes: HMPREF1058_RS15855

11. cytidine kinase (dUTP:Cytidine) (URIK11), EC 2.7.1.48
   Cytidine + dUTP → CMP + dUDP + H+  (cytosol)
   Genes: HMPREF1058_RS15855

12. cytidine kinase (dATP:Cytidine) (URIK12), EC 2.7.1.48
   Cytidine + dATP → CMP + dADP + H+  (cytosol)
   Genes: HMPREF1058_RS15855

13. cytidine kinase (dGTP:Cytidine) (URIK13), EC 2.7.1.48
   Cytidine + dGTP → CMP + dGDP + H+  (cytosol)
   Genes: HMPREF1058_RS15855

14. cytidine kinase (dTTP:Cytidine) (URIK14), EC 2.7.1.48
   Cytidine + dTTP → CMP + dTDP + H+  (cytosol)
   Genes: HMPREF1058_RS15855

15. uridine kinase (GTP:Uridine) (URIK2), EC 2.7.1.48
   GTP + Uridine → GDP + H+ + UMP  (cytosol)
   Genes: HMPREF1058_RS15855 or (WP_005846267.1 or HMPREF1058_RS12520)

16. uridine kinase (ITP:Uridine) (URIK3), EC 2.7.1.48
   ITP(3-) + Uridine → H+ + IDP(3-) + UMP  (cytosol)
   Genes: HMPREF1058_RS15855 or (HMPREF1058_RS12520 or WP_005846267.1)

17. uridine kinase (UTP:Uridine) (URIK4), EC 2.7.1.48
   Uridine + UTP → H+ + UDP + UMP  (cytosol)
   Genes: HMPREF1058_RS15855

18. uridine kinase (dCTP:Uridine) (URIK5), EC 2.7.1.48
   dCTP + Uridine → dCDP + H+ + UMP  (cytosol)
   Genes: HMPREF1058_RS15855

19. uridine kinase (dUTP:Uridine) (URIK6), EC 2.7.1.48
   dUTP + Uridine → dUDP + H+ + UMP  (cytosol)
   Genes: HMPREF1058_RS15855

20. uridine kinase (dATP:Uridine) (URIK7), EC 2.7.1.48
   dATP + Uridine → dADP + H+ + UMP  (cytosol)
   Genes: HMPREF1058_RS15855

21. uridine kinase (dGTP:Uridine) (URIK8), EC 2.7.1.48
   dGTP + Uridine → dGDP + H+ + UMP  (cytosol)
   Genes: HMPREF1058_RS15855

22. uridine kinase (dTTP:Uridine) (URIK9), EC 2.7.1.48
   dTTP + Uridine → dTDP + H+ + UMP  (cytosol)
   Genes: HMPREF1058_RS15855

23. yUMP synthetase (YUMPS), EC 4.2.1.70
   alpha-D-Ribose 5-phosphate + uracil ⇌ H2O + Pseudouridine 5-phosphate  (cytosol)
   Genes: ((WP_032947173.1 or HMPREF1058_RS16775) and (HMPREF1058_RS11315 or WP_005844015.1)) or (unknown gene and (HMPREF1058_RS08615 or WP_005850827.1) and unknown gene and HMPREF1058_RS05180 and (WP_005853638.1 or HMPREF1058_RS00420) and unknown gene)

Genes: HMPREF1058_RS03820, WP_005842002.1, HMPREF1058_RS03815, HMPREF1058_RS06875, HMPREF1058_RS06870, HMPREF1058_RS02910, HMPREF1058_RS03750, WP_004291426.1, HMPREF1058_RS08845, WP_005850744.1, HMPREF1058_RS03975, HMPREF1058_RS03970, WP_005852510.1, HMPREF1058_RS15395, WP_005848649.1, WP_005852960.1, HMPREF1058_RS02535, HMPREF1058_RS08035, WP_005843024.1, WP_005844513.1, HMPREF1058_RS09595, HMPREF1058_RS04675, HMPREF1058_RS06880, WP_005851442.1, WP_032947425.1, WP_005841679.1, HMPREF1058_RS15855, WP_005846267.1, HMPREF1058_RS12520, WP_032947173.1, HMPREF1058_RS16775, HMPREF1058_RS11315, WP_005844015.1, HMPREF1058_RS08615, WP_005850827.1, HMPREF1058_RS05180, WP_005853638.1, HMPREF1058_RS00420